A KEGG organism pathway
Organism: Roseovarius sp. AK1035 (Prokaryotes > Bacteria > Alphaproteobacteria > Roseovarius) (part 3 of 3)
Derived from the reference map by orthology, which does not show that the pathway is active here.

## Further reactions
  N-Acetyl-L-glutamate 5-semialdehyde <=> N-Acetyl-L-glutamate 5-phosphate. N-Acetyl-L-glutamate 5-semialdehyde + Orthophosphate + NADP+ <=> N-Acetyl-L-glutamate 5-phosphate + NADPH + H+ (R03443, EC 1.2.1.38). Catalysed by N-acetyl-gamma-glutamyl-phosphate reductase: RAK1035_3384.
  L-Ornithine <=> Putrescine. L-Ornithine <=> Putrescine + CO2 (R00670, EC 4.1.1.17). Catalysed by ornithine decarboxylase: RAK1035_0038.
  L-Ornithine <=> L-Proline. L-Ornithine <=> L-Proline + Ammonia (R00671, EC 4.3.1.12). Catalysed by ornithine cyclodeaminase: RAK1035_2839.
  sn-Glycerol 3-phosphate <=> Glycerone phosphate. sn-Glycerol 3-phosphate + NAD+ <=> Glycerone phosphate + NADH + H+ (R00842, EC 1.1.1.94). Catalysed by glycerol-3-phosphate dehydrogenase (NAD(P)+): RAK1035_1077.
  sn-Glycerol 3-phosphate <=> Glycerone phosphate. sn-Glycerol 3-phosphate + NADP+ <=> Glycerone phosphate + NADPH + H+ (R00844, EC 1.1.1.94). Catalysed by glycerol-3-phosphate dehydrogenase (NAD(P)+): RAK1035_1077.
  sn-Glycerol 3-phosphate <=> Glycerone phosphate. sn-Glycerol 3-phosphate + FAD <=> Glycerone phosphate + FADH2 (R00848, EC 1.1.5.3). Catalysed by glycerol-3-phosphate dehydrogenase: RAK1035_0467.
  sn-Glycerol 3-phosphate <=> 1-Acyl-sn-glycerol 3-phosphate. sn-Glycerol 3-phosphate + Acyl-CoA <=> 1-Acyl-sn-glycerol 3-phosphate + CoA (R00851, EC 2.3.1.15). Catalysed by glycerol-3-phosphate O-acyltransferase: RAK1035_1353.
  sn-Glycerol 3-phosphate <=> 1-Acyl-sn-glycerol 3-phosphate. Acyl phosphate + sn-Glycerol 3-phosphate <=> 1-Acyl-sn-glycerol 3-phosphate + Orthophosphate (R12241, EC 2.3.1.275). Catalysed by acyl phosphate:glycerol-3-phosphate acyltransferase: RAK1035_0431.
  D-Ribulose 5-phosphate <=> D-Xylulose 5-phosphate (R01529, EC 5.1.3.1). Catalysed by ribulose-phosphate 3-epimerase: RAK1035_0660.
  2-Polyprenyl-6-methoxyphenol <=> 2-Polyprenyl-6-methoxy-1,4-benzoquinone. 2-Polyprenyl-6-methoxyphenol + Oxygen <=> 2-Polyprenyl-6-methoxy-1,4-benzoquinone + H2O (R08773, EC 1.14.13.-). Catalysed by 2-octaprenyl-6-methoxyphenol hydroxylase: RAK1035_1875, RAK1035_2273.
  2-Polyprenyl-6-methoxy-1,4-benzoquinone <=> 2-Polyprenyl-3-methyl-6-methoxy-1,4-benzoquinone. 2-Polyprenyl-6-methoxy-1,4-benzoquinone + S-Adenosyl-L-methionine <=> 2-Polyprenyl-3-methyl-6-methoxy-1,4-benzoquinone + S-Adenosyl-L-homocysteine (R08774). Catalysed by demethylmenaquinone methyltransferase / 2-methoxy-6-polyprenyl-1,4-benzoquinol methylase: RAK1035_1498.
  D-Fructose 1,6-bisphosphate <=> Glycerone phosphate + D-Glyceraldehyde 3-phosphate (R01068, EC 4.1.2.13). Catalysed by fructose-bisphosphate aldolase, class I: RAK1035_3539.
  D-Glyceraldehyde 3-phosphate <=> Glycerone phosphate (R01015, EC 5.3.1.1). Catalysed by triosephosphate isomerase (TIM): RAK1035_3230.
  D-Glyceraldehyde 3-phosphate <=> 3-Phospho-D-glyceroyl phosphate. D-Glyceraldehyde 3-phosphate + Orthophosphate + NAD+ <=> 3-Phospho-D-glyceroyl phosphate + NADH + H+ (R01061, EC 1.2.1.12, 1.2.1.59). Catalysed by glyceraldehyde 3-phosphate dehydrogenase (phosphorylating): RAK1035_2424, RAK1035_2427, RAK1035_2648; glyceraldehyde-3-phosphate dehydrogenase (NAD(P)+) (phosphorylating): RAK1035_4112.
  D-Glyceraldehyde 3-phosphate <=> 3-Phospho-D-glyceroyl phosphate. D-Glyceraldehyde 3-phosphate + Orthophosphate + NADP+ <=> 3-Phospho-D-glyceroyl phosphate + NADPH + H+ (R01063, EC 1.2.1.59). Catalysed by glyceraldehyde-3-phosphate dehydrogenase (NAD(P)+) (phosphorylating): RAK1035_4112.
  D-Glyceraldehyde 3-phosphate + D-Fructose 6-phosphate <=> D-Erythrose 4-phosphate + D-Xylulose 5-phosphate. D-Fructose 6-phosphate + D-Glyceraldehyde 3-phosphate <=> D-Erythrose 4-phosphate + D-Xylulose 5-phosphate (R01067, EC 2.2.1.1). Catalysed by transketolase: RAK1035_3563.
  D-Glyceraldehyde 3-phosphate + Sedoheptulose 7-phosphate <=> D-Xylulose 5-phosphate + D-Ribose 5-phosphate. Sedoheptulose 7-phosphate + D-Glyceraldehyde 3-phosphate <=> D-Ribose 5-phosphate + D-Xylulose 5-phosphate (R01641, EC 2.2.1.1). Catalysed by transketolase: RAK1035_3563.
  D-Ribose 5-phosphate <=> 5-Phospho-alpha-D-ribose 1-diphosphate. ATP + D-Ribose 5-phosphate <=> AMP + 5-Phospho-alpha-D-ribose 1-diphosphate (R01049, EC 2.7.6.1). Catalysed by ribose-phosphate pyrophosphokinase: RAK1035_2003, RAK1035_4096.
  D-Glyceraldehyde 3-phosphate + Sedoheptulose 7-phosphate <=> D-Erythrose 4-phosphate + D-Fructose 6-phosphate. Sedoheptulose 7-phosphate + D-Glyceraldehyde 3-phosphate <=> D-Erythrose 4-phosphate + D-Fructose 6-phosphate (R08575, EC 2.2.1.2). Catalysed by transaldolase: RAK1035_2694.
  D-Fructose 6-phosphate <=> D-Fructose 1,6-bisphosphate. D-Fructose 1,6-bisphosphate + H2O <=> D-Fructose 6-phosphate + Orthophosphate (R00762, EC 3.1.3.11). Catalysed by fructose-1,6-bisphosphatase II / sedoheptulose-1,7-bisphosphatase: RAK1035_3826.
  2-Oxoadipate <=> Glutaryl-CoA. 2-Oxoadipate + CoA + NAD+ <=> Glutaryl-CoA + CO2 + NADH + H+ (R01933, EC 1.2.1.-). Catalysed by dihydrolipoyl dehydrogenase: RAK1035_0666, RAK1035_3780; 2-oxoglutarate dehydrogenase E2 component (dihydrolipoamide succinyltransferase): RAK1035_0668.
  Glutaryl-CoA <=> Crotonoyl-CoA. Glutaryl-CoA + Electron-transferring flavoprotein <=> Crotonoyl-CoA + Reduced electron-transferring flavoprotein + CO2 (R02488, EC 1.3.8.6). Catalysed by glutaryl-CoA dehydrogenase: RAK1035_2996.
  N6-(L-1,3-Dicarboxypropyl)-L-lysine <=> L-Lysine. N6-(L-1,3-Dicarboxypropyl)-L-lysine + NAD+ + H2O <=> L-Lysine + 2-Oxoglutarate + NADH + H+ (R00715, EC 1.5.1.7). Catalysed by saccharopine dehydrogenase (NAD+, L-lysine forming): RAK1035_3690.
  Indole <=> L-Tryptophan. L-Serine + Indole <=> L-Tryptophan + H2O (R00674, EC 4.2.1.20). Catalysed by tryptophan synthase alpha chain: RAK1035_2798; tryptophan synthase beta chain: RAK1035_3523.
  L-Arginine <=> Urea + L-Ornithine. L-Arginine + H2O <=> L-Ornithine + Urea (R00551, EC 3.5.3.1). Catalysed by arginase: RAK1035_2840.
  L-Arginine <=> L-Citrulline. L-Arginine + H2O <=> L-Citrulline + Ammonia (R00552, EC 3.5.3.6). Catalysed by arginine deiminase: RAK1035_4116.
  L-Arginine <=> Agmatine. L-Arginine <=> Agmatine + CO2 (R00566, EC 4.1.1.19). Catalysed by arginine decarboxylase: RAK1035_1864.
  Agmatine <=> Putrescine. Agmatine + H2O <=> Putrescine + Urea (R01157, EC 3.5.3.11). Catalysed by agmatinase: RAK1035_3518.
  Propanoyl-CoA <=> (S)-Methylmalonyl-CoA. ATP + Propanoyl-CoA + HCO3- <=> ADP + Orthophosphate + (S)-Methylmalonyl-CoA (R01859, EC 6.4.1.3). Catalysed by propionyl-CoA carboxylase alpha subunit: RAK1035_3912; propionyl-CoA carboxylase beta subunit: RAK1035_3919.
  Prephenate <=> 3-(4-Hydroxyphenyl)pyruvate. Prephenate + NAD+ <=> 3-(4-Hydroxyphenyl)pyruvate + CO2 + NADH + H+ (R01728, EC 1.3.1.12). Catalysed by cyclohexadieny/prephenate dehydrogenase: RAK1035_0204.
  Isocitrate <=> Oxalosuccinate. Isocitrate + NADP+ <=> Oxalosuccinate + NADPH + H+ (R01899, EC 1.1.1.42). Catalysed by isocitrate dehydrogenase: RAK1035_1450.
  Oxalosuccinate <=> 2-Oxoglutarate. Oxalosuccinate <=> 2-Oxoglutarate + CO2 (R00268, EC 1.1.1.42). Catalysed by isocitrate dehydrogenase: RAK1035_1450.
  (S)-Malate <=> Fumarate. (S)-Malate <=> Fumarate + H2O (R01082, EC 4.2.1.2). Catalysed by fumarate hydratase, class II: RAK1035_2917.
  D-Glucose 1-phosphate <=> alpha-D-Glucose 6-phosphate (R00959, EC 5.4.2.2). Catalysed by phosphomannomutase / phosphoglucomutase: RAK1035_0191.
  alpha-D-Glucose 6-phosphate <=> beta-D-Glucose 6-phosphate (R02739, EC 5.3.1.9). Catalysed by glucose-6-phosphate isomerase: RAK1035_3415.
  beta-D-Glucose 6-phosphate <=> D-Glucono-1,5-lactone 6-phosphate. beta-D-Glucose 6-phosphate + NADP+ <=> D-Glucono-1,5-lactone 6-phosphate + NADPH + H+ (R02736, EC 1.1.1.363, 1.1.1.49). Catalysed by glucose-6-phosphate 1-dehydrogenase: RAK1035_1783, RAK1035_3413.
  D-Glucono-1,5-lactone 6-phosphate <=> 6-Phospho-D-gluconate. D-Glucono-1,5-lactone 6-phosphate + H2O <=> 6-Phospho-D-gluconate (R02035, EC 3.1.1.31). Catalysed by 6-phosphogluconolactonase: RAK1035_3414.
  6-Phospho-D-gluconate <=> D-Ribulose 5-phosphate. 6-Phospho-D-gluconate + NADP+ <=> D-Ribulose 5-phosphate + CO2 + NADPH + H+ (R01528, EC 1.1.1.44). Catalysed by 6-phosphogluconate dehydrogenase: RAK1035_3347.
  6-Phospho-D-gluconate <=> D-Ribulose 5-phosphate. 6-Phospho-D-gluconate + NAD+ <=> D-Ribulose 5-phosphate + CO2 + NADH + H+ (R10221, EC 1.1.1.343). Catalysed by 6-phosphogluconate dehydrogenase: RAK1035_3347.
  beta-D-Glucose 6-phosphate <=> D-Glucono-1,5-lactone 6-phosphate. beta-D-Glucose 6-phosphate + NAD+ <=> D-Glucono-1,5-lactone 6-phosphate + NADH + H+ (R10907, EC 1.1.1.363). Catalysed by glucose-6-phosphate 1-dehydrogenase: RAK1035_1783, RAK1035_3413.
  alpha-D-Glucose 6-phosphate <=> beta-D-Fructose 6-phosphate (R02740, EC 5.3.1.9). Catalysed by glucose-6-phosphate isomerase: RAK1035_3415.
  alpha-D-Glucose 6-phosphate <=> D-Fructose 6-phosphate (R13199, EC 5.3.1.9). Catalysed by glucose-6-phosphate isomerase: RAK1035_3415.
  D-Glucose 1-phosphate <=> D-Glucose 6-phosphate (R08639, EC 5.4.2.2). Catalysed by phosphomannomutase / phosphoglucomutase: RAK1035_0191.
  D-Glucose 6-phosphate <=> D-Glucose. ATP + D-Glucose <=> ADP + D-Glucose 6-phosphate (R00299, EC 2.7.1.2). Catalysed by glucokinase: RAK1035_1433.
  D-Glucose 6-phosphate <=> D-Fructose 6-phosphate (R00771, EC 5.3.1.9). Catalysed by glucose-6-phosphate isomerase: RAK1035_3415.
  1D-myo-Inositol 3-phosphate <=> myo-Inositol. 1D-myo-Inositol 3-phosphate + H2O <=> myo-Inositol + Orthophosphate (R01187, EC 3.1.3.25). Catalysed by myo-inositol-1(or 4)-monophosphatase: RAK1035_1913, RAK1035_2142.
  1-Hydroxy-1,2-dihydrolycopene <=> 3,4-Dihydroanhydrorhodovibrin. 1-Hydroxy-1,2-dihydrolycopene + S-Adenosyl-L-methionine <=> 3,4-Dihydroanhydrorhodovibrin + S-Adenosyl-L-homocysteine (R07527, EC 2.1.1.210). Catalysed by demethylspheroidene O-methyltransferase: RAK1035_3776.
  3,4-Dihydroanhydrorhodovibrin <=> 3',4'-Dihydrorhodovibrin. 3,4-Dihydroanhydrorhodovibrin + H2O <=> 3',4'-Dihydrorhodovibrin (R07528, EC 4.2.1.131). Catalysed by carotenoid 1,2-hydratase: RAK1035_3779.
  3',4'-Dihydrorhodovibrin <=> 3,4,3',4'-Tetrahydrospirilloxanthin. 3',4'-Dihydrorhodovibrin + S-Adenosyl-L-methionine <=> 3,4,3',4'-Tetrahydrospirilloxanthin + S-Adenosyl-L-homocysteine (R07529, EC 2.1.1.210). Catalysed by demethylspheroidene O-methyltransferase: RAK1035_3776.
  Spirilloxanthin <=> 2-Ketospirilloxanthin. Spirilloxanthin + 2 Oxygen + 4 Reduced ferredoxin + 4 H+ <=> 2-Ketospirilloxanthin + 3 H2O + 4 Oxidized ferredoxin (R07525, EC 1.14.15.9). Catalysed by spheroidene monooxygenase: RAK1035_2725.
  2-Ketospirilloxanthin <=> 2,2'-Diketospirilloxanthin. 2-Ketospirilloxanthin + 2 Oxygen + 4 Reduced ferredoxin + 4 H+ <=> 2,2'-Diketospirilloxanthin + 3 H2O + 4 Oxidized ferredoxin (R07526, EC 1.14.15.9). Catalysed by spheroidene monooxygenase: RAK1035_2725.
  L-Homoserine <=> O-Succinyl-L-homoserine. Succinyl-CoA + L-Homoserine <=> CoA + O-Succinyl-L-homoserine (R01777, EC 2.3.1.46). Catalysed by homoserine O-succinyltransferase/O-acetyltransferase: RAK1035_2819.
  O-Succinyl-L-homoserine <=> Succinate + L-Cystathionine. O-Succinyl-L-homoserine + L-Cysteine <=> L-Cystathionine + Succinate (R03260, EC 2.5.1.48). Catalysed by cystathionine gamma-synthase: RAK1035_3182.
  Succinate <=> Succinyl-CoA. ATP + Succinate + CoA <=> ADP + Orthophosphate + Succinyl-CoA (R00405, EC 6.2.1.5). Catalysed by succinyl-CoA synthetase alpha subunit: RAK1035_0670, RAK1035_3886, RAK1035_3889; succinyl-CoA synthetase beta subunit: RAK1035_0671, RAK1035_3885.
  Succinate <=> Fumarate. Quinone + Succinate <=> Hydroquinone + Fumarate (R02164, EC 1.3.5.1). Catalysed by succinate dehydrogenase flavoprotein subunit: RAK1035_0843; succinate dehydrogenase iron-sulfur subunit: RAK1035_0841; succinate dehydrogenase cytochrome b subunit: RAK1035_0845; succinate dehydrogenase membrane anchor subunit: RAK1035_0844; succinate dehydrogenase flavoprotein subunit: RAK1035_1141; succinate dehydrogenase iron-sulfur subunit: RAK1035_1138; succinate dehydrogenase subunit C: RAK1035_1139; succinate dehydrogenase subunit D: RAK1035_1140.
  L-Threonine <=> Glycine. L-Threonine <=> Glycine + Acetaldehyde (R00751, EC 4.1.2.48). Catalysed by threonine aldolase: RAK1035_0444, RAK1035_1803.
  L-Threonine <=> 2-Oxobutanoate. L-Threonine <=> 2-Oxobutanoate + Ammonia (R00996, EC 4.3.1.19). Catalysed by threonine dehydratase: RAK1035_0052, RAK1035_0497, RAK1035_0629, RAK1035_0973, RAK1035_1102.
  Chlorobactene <=> Hydroxychlorobactene. Chlorobactene + H2O <=> Hydroxychlorobactene (R07543, EC 4.2.1.131). Catalysed by carotenoid 1,2-hydratase: RAK1035_3779.
  Penicillin <=> 6-Aminopenicillanate. Penicillin + H2O <=> Carboxylate + 6-Aminopenicillanate (R02170, EC 3.5.1.11). Catalysed by penicillin G amidase: RAK1035_3512, RAK1035_4044.
  Penicillin <=> Penicilloic acid. Penicillin + H2O <=> Penicilloic acid (R06363, EC 3.5.2.6). Catalysed by beta-lactamase class A: RAK1035_2199.
  Fe-coproporphyrin III <=> Coproporphyrin III. Fe-coproporphyrin III + 2 H+ <=> Coproporphyrin III + Fe2+ (R11329, EC 4.99.1.9). Catalysed by protoporphyrin/coproporphyrin ferrochelatase: RAK1035_1088.
  Aminofructose 6-phosphate <=> Iminoerythrose 4-phosphate. Aminofructose 6-phosphate + D-Ribose 5-phosphate <=> Iminoerythrose 4-phosphate + Sedoheptulose 7-phosphate (R06590, EC 2.2.1.1). Catalysed by transketolase: RAK1035_3563.
  AMP <=> ADP. ATP + AMP <=> 2 ADP (R00127, EC 2.7.4.3). Catalysed by adenylate kinase: RAK1035_0531, RAK1035_1218.
  IMP <=> 1-(5'-Phosphoribosyl)-5-formamido-4-imidazolecarboxamide. IMP + H2O <=> 1-(5'-Phosphoribosyl)-5-formamido-4-imidazolecarboxamide (R01127, EC 3.5.4.10). Catalysed by phosphoribosylaminoimidazolecarboxamide formyltransferase / IMP cyclohydrolase: RAK1035_1900.
  IMP <=> Xanthosine 5'-phosphate. IMP + NAD+ + H2O <=> Xanthosine 5'-phosphate + NADH + H+ (R01130, EC 1.1.1.205). Catalysed by IMP dehydrogenase: RAK1035_3115.
  Xanthosine 5'-phosphate <=> Xanthine. Xanthosine 5'-phosphate + Diphosphate <=> Xanthine + 5-Phospho-alpha-D-ribose 1-diphosphate (R02142, EC 2.4.2.22, 2.4.2.8). Catalysed by hypoxanthine phosphoribosyltransferase: RAK1035_3036; xanthine phosphoribosyltransferase: RAK1035_2686.
  Xanthosine 5'-phosphate <=> Xanthosine. Xanthosine 5'-phosphate + H2O <=> Xanthosine + Orthophosphate (R02719, EC 3.1.3.5). Catalysed by 5'/3'-nucleotidase: RAK1035_3021.
  L-Asparagine <=> L-Aspartate. L-Asparagine + H2O <=> L-Aspartate + Ammonia (R00485, EC 3.5.1.1). Catalysed by L-asparaginase: RAK1035_2764.
  Sulfate <=> Adenylyl sulfate. ATP + Sulfate <=> Diphosphate + Adenylyl sulfate (R00529, EC 2.7.7.4). Catalysed by sulfate adenylyltransferase: RAK1035_1446.
  N-Acetylornithine <=> L-Ornithine. N-Acetylornithine + H2O <=> Acetate + L-Ornithine (R00669, EC 3.5.1.16). Catalysed by acetylornithine deacetylase: RAK1035_2256, RAK1035_3793.
  Ethanol <=> Acetaldehyde. Ethanol + NAD+ <=> Acetaldehyde + NADH + H+ (R00754, EC 1.1.1.1). Catalysed by S-(hydroxymethyl)glutathione dehydrogenase / alcohol dehydrogenase: RAK1035_0835, RAK1035_1699; alcohol dehydrogenase, propanol-preferring: RAK1035_2337.
  5-Phosphoribosylamine <=> 5-Phospho-alpha-D-ribose 1-diphosphate. 5-Phosphoribosylamine + Diphosphate + L-Glutamate <=> L-Glutamine + 5-Phospho-alpha-D-ribose 1-diphosphate + H2O (R01072, EC 2.4.2.14). Catalysed by amidophosphoribosyltransferase: RAK1035_3017.
  L-Leucine <=> 4-Methyl-2-oxopentanoate. L-Leucine + H2O + NAD+ <=> 4-Methyl-2-oxopentanoate + Ammonia + NADH + H+ (R01088, EC 1.4.1.9). Catalysed by leucine dehydrogenase: RAK1035_0952.
  L-Leucine <=> 4-Methyl-2-oxopentanoate. L-Leucine + 2-Oxoglutarate <=> 4-Methyl-2-oxopentanoate + L-Glutamate (R01090, EC 2.6.1.42). Catalysed by branched-chain amino acid aminotransferase: RAK1035_0214, RAK1035_1032.
  Butanoyl-CoA <=> Crotonoyl-CoA. Butanoyl-CoA + FAD <=> FADH2 + Crotonoyl-CoA (R01175, EC 1.3.8.7). Catalysed by acyl-CoA dehydrogenase: RAK1035_0488, RAK1035_0984, RAK1035_1991.
  beta-D-Glucose <=> beta-D-Glucose 6-phosphate. ATP + beta-D-Glucose <=> ADP + beta-D-Glucose 6-phosphate (R01600, EC 2.7.1.2). Catalysed by glucokinase: RAK1035_1433.
  Apo-[acyl-carrier protein] <=> Acyl-carrier protein. CoA + Apo-[acyl-carrier protein] <=> Adenosine 3',5'-bisphosphate + Acyl-carrier protein (R01625, EC 2.7.8.7). Catalysed by holo-[acyl-carrier protein] synthase: RAK1035_0282.
  alpha-D-Glucose <=> alpha-D-Glucose 6-phosphate. ATP + alpha-D-Glucose <=> ADP + alpha-D-Glucose 6-phosphate (R01786, EC 2.7.1.2). Catalysed by glucokinase: RAK1035_1433.
  (S)-3-Hydroxybutanoyl-CoA <=> Acetoacetyl-CoA. (S)-3-Hydroxybutanoyl-CoA + NAD+ <=> Acetoacetyl-CoA + NADH + H+ (R01975, EC 1.1.1.35). Catalysed by 3-hydroxyacyl-CoA dehydrogenase / enoyl-CoA hydratase / 3-hydroxybutyryl-CoA epimerase: RAK1035_0791.
  N-Acetylornithine <=> N-Acetyl-L-glutamate 5-semialdehyde. N-Acetylornithine + 2-Oxoglutarate <=> N-Acetyl-L-glutamate 5-semialdehyde + L-Glutamate (R02283, EC 2.6.1.11). Catalysed by acetylornithine/N-succinyldiaminopimelate aminotransferase: RAK1035_3349.
  (S)-3-Hydroxybutanoyl-CoA <=> Crotonoyl-CoA. (S)-3-Hydroxybutanoyl-CoA <=> Crotonoyl-CoA + H2O (R03026, EC 4.2.1.150, 4.2.1.17). Catalysed by short-chain-enoyl-CoA hydratase: RAK1035_1247, RAK1035_1496; 3-hydroxyacyl-CoA dehydrogenase / enoyl-CoA hydratase / 3-hydroxybutyryl-CoA epimerase: RAK1035_0791.
  (S)-2-Methylbutanoyl-CoA <=> 2-Methylbut-2-enoyl-CoA. (S)-2-Methylbutanoyl-CoA + Acceptor <=> 2-Methylbut-2-enoyl-CoA + Reduced acceptor (R03172, EC 1.3.8.7). Catalysed by acyl-CoA dehydrogenase: RAK1035_0488, RAK1035_0984, RAK1035_1991.
  5-Phosphoribosylamine <=> 5'-Phosphoribosylglycinamide. ATP + 5-Phosphoribosylamine + Glycine <=> ADP + Orthophosphate + 5'-Phosphoribosylglycinamide (R04144, EC 6.3.4.13). Catalysed by phosphoribosylamine---glycine ligase: RAK1035_3852.
  5'-Phosphoribosylglycinamide <=> 5'-Phosphoribosyl-N-formylglycinamide. 10-Formyltetrahydrofolate + 5'-Phosphoribosylglycinamide <=> Tetrahydrofolate + 5'-Phosphoribosyl-N-formylglycinamide (R04325, EC 2.1.2.2). Catalysed by phosphoribosylglycinamide formyltransferase 1: RAK1035_2895.
  5'-Phosphoribosyl-N-formylglycinamide <=> 2-(Formamido)-N1-(5'-phosphoribosyl)acetamidine. ATP + 5'-Phosphoribosyl-N-formylglycinamide + L-Glutamine + H2O <=> ADP + Orthophosphate + 2-(Formamido)-N1-(5'-phosphoribosyl)acetamidine + L-Glutamate (R04463, EC 6.3.5.3). Catalysed by phosphoribosylformylglycinamidine synthase subunit PurS: RAK1035_2906; phosphoribosylformylglycinamidine synthase subunit PurQ / glutaminase: RAK1035_2907; phosphoribosylformylglycinamidine synthase subunit PurL: RAK1035_3514.
  2-(Formamido)-N1-(5'-phosphoribosyl)acetamidine <=> Aminoimidazole ribotide. ATP + 2-(Formamido)-N1-(5'-phosphoribosyl)acetamidine <=> ADP + Orthophosphate + Aminoimidazole ribotide (R04208, EC 6.3.3.1). Catalysed by phosphoribosylformylglycinamidine cyclo-ligase: RAK1035_2894.
  Aminoimidazole ribotide <=> 5-Carboxyamino-1-(5-phospho-D-ribosyl)imidazole. ATP + Aminoimidazole ribotide + HCO3- <=> ADP + Orthophosphate + 5-Carboxyamino-1-(5-phospho-D-ribosyl)imidazole (R07404, EC 6.3.4.18). Catalysed by 5-(carboxyamino)imidazole ribonucleotide synthase: RAK1035_1441.
  5-Carboxyamino-1-(5-phospho-D-ribosyl)imidazole <=> 1-(5-Phospho-D-ribosyl)-5-amino-4-imidazolecarboxylate (R07405, EC 5.4.99.18). Catalysed by 5-(carboxyamino)imidazole ribonucleotide mutase: RAK1035_1442.
  1-(5-Phospho-D-ribosyl)-5-amino-4-imidazolecarboxylate <=> 1-(5'-Phosphoribosyl)-5-amino-4-(N-succinocarboxamide)-imidazole. ATP + 1-(5-Phospho-D-ribosyl)-5-amino-4-imidazolecarboxylate + L-Aspartate <=> ADP + Orthophosphate + 1-(5'-Phosphoribosyl)-5-amino-4-(N-succinocarboxamide)-imidazole (R04591, EC 6.3.2.6). Catalysed by phosphoribosylaminoimidazole-succinocarboxamide synthase: RAK1035_2905.
  1-(5'-Phosphoribosyl)-5-amino-4-(N-succinocarboxamide)-imidazole <=> 1-(5'-Phosphoribosyl)-5-amino-4-imidazolecarboxamide. 1-(5'-Phosphoribosyl)-5-amino-4-(N-succinocarboxamide)-imidazole <=> Fumarate + 1-(5'-Phosphoribosyl)-5-amino-4-imidazolecarboxamide (R04559, EC 4.3.2.2). Catalysed by adenylosuccinate lyase: RAK1035_3483.
  1-(5'-Phosphoribosyl)-5-amino-4-imidazolecarboxamide <=> 1-(5'-Phosphoribosyl)-5-formamido-4-imidazolecarboxamide. 10-Formyltetrahydrofolate + 1-(5'-Phosphoribosyl)-5-amino-4-imidazolecarboxamide <=> Tetrahydrofolate + 1-(5'-Phosphoribosyl)-5-formamido-4-imidazolecarboxamide (R04560, EC 2.1.2.3). Catalysed by phosphoribosylaminoimidazolecarboxamide formyltransferase / IMP cyclohydrolase: RAK1035_1900.
  (2S,3S)-3-Hydroxy-2-methylbutanoyl-CoA <=> 2-Methylacetoacetyl-CoA. (2S,3S)-3-Hydroxy-2-methylbutanoyl-CoA + NAD+ <=> 2-Methylacetoacetyl-CoA + NADH + H+ (R04203, EC 1.1.1.35). Catalysed by 3-hydroxyacyl-CoA dehydrogenase / enoyl-CoA hydratase / 3-hydroxybutyryl-CoA epimerase: RAK1035_0791.
  (2S,3S)-3-Hydroxy-2-methylbutanoyl-CoA <=> 2-Methylbut-2-enoyl-CoA. (2S,3S)-3-Hydroxy-2-methylbutanoyl-CoA <=> 2-Methylbut-2-enoyl-CoA + H2O (R04204, EC 4.2.1.17). Catalysed by 3-hydroxyacyl-CoA dehydrogenase / enoyl-CoA hydratase / 3-hydroxybutyryl-CoA epimerase: RAK1035_0791.
  2-Octaprenyl-6-methoxy-1,4-benzoquinone <=> 2-Octaprenyl-3-methyl-6-methoxy-1,4-benzoquinone. 2-Octaprenyl-6-methoxy-1,4-benzoquinone + S-Adenosyl-L-methionine <=> 2-Octaprenyl-3-methyl-6-methoxy-1,4-benzoquinone + S-Adenosyl-L-homocysteine (R04990). Catalysed by demethylmenaquinone methyltransferase / 2-methoxy-6-polyprenyl-1,4-benzoquinol methylase: RAK1035_1498.
  2-Octaprenyl-3-methyl-5-hydroxy-6-methoxy-1,4-benzoquinone <=> Ubiquinone-8. 2-Octaprenyl-3-methyl-5-hydroxy-6-methoxy-1,4-benzoquinone + S-Adenosyl-L-methionine <=> Ubiquinone-8 + S-Adenosyl-L-homocysteine (R05614, EC 2.1.1.64). Catalysed by 2-polyprenyl-6-hydroxyphenyl methylase / 3-demethylubiquinone-9 3-methyltransferase: RAK1035_1082.
  Divinyl chlorophyllide a <=> Chlorophyllide. Divinyl chlorophyllide a + NADPH + H+ <=> Chlorophyllide + NADP+ (R06272, EC 1.3.1.75). Catalysed by divinyl chlorophyllide a 8-vinyl-reductase: RAK1035_0027.
  Protochlorophyllide <=> Divinylprotochlorophyllide. Divinylprotochlorophyllide + 2 H+ <=> Protochlorophyllide (R06271). Catalysed by divinyl protochlorophyllide a 8-vinyl-reductase: RAK1035_0540.
  Protochlorophyllide <=> Divinylprotochlorophyllide. Divinylprotochlorophyllide + NADPH + H+ <=> Protochlorophyllide + NADP+ (R06896, EC 1.3.1.75). Catalysed by divinyl chlorophyllide a 8-vinyl-reductase: RAK1035_0027.
  Chlorophyllide <=> Protochlorophyllide. Chlorophyllide + Oxidized ferredoxin + 2 ADP + 2 Orthophosphate <=> Protochlorophyllide + Reduced ferredoxin + 2 ATP + 2 H2O (R06282, EC 1.3.7.7). Catalysed by light-independent protochlorophyllide reductase subunit L: RAK1035_3754; light-independent protochlorophyllide reductase subunit N: RAK1035_3751.
  Chlorophyllide <=> Chlorophyll a. Chlorophyllide + Phytyl diphosphate <=> Chlorophyll a + Diphosphate (R06284, EC 2.5.1.62). Catalysed by chlorophyll/bacteriochlorophyll a synthase: RAK1035_3747.
  Chlorophyllide b <=> Chlorophyll b. Chlorophyllide b + Phytyl diphosphate <=> Chlorophyll b + Diphosphate (R09067, EC 2.5.1.62). Catalysed by chlorophyll/bacteriochlorophyll a synthase: RAK1035_3747.
  Chlorophyllide <=> 3-Vinylbacteriochlorophyllide a. Chlorophyllide + 2 Reduced ferredoxin + ATP + H2O + 2 H+ <=> 3-Vinylbacteriochlorophyllide a + 2 Oxidized ferredoxin + ADP + Orthophosphate (R09053, EC 1.3.7.15). Catalysed by 3,8-divinyl chlorophyllide a/chlorophyllide a reductase subunit X: RAK1035_3774; 3,8-divinyl chlorophyllide a/chlorophyllide a reductase subunit Y: RAK1035_3772; 3,8-divinyl chlorophyllide a/chlorophyllide a reductase subunit Z: RAK1035_3771.
  3-Vinylbacteriochlorophyllide a <=> 3-Hydroxyethylbacteriochlorophyllide a. 3-Vinylbacteriochlorophyllide a + H2O <=> 3-Hydroxyethylbacteriochlorophyllide a (R09054, EC 4.2.1.165). Catalysed by 3-vinyl bacteriochlorophyllide hydratase: RAK1035_3750.
  Bacteriochlorophyllide a <=> Geranylgeranyl bacteriochlorophyllide a. Geranylgeranyl diphosphate + Bacteriochlorophyllide a <=> Geranylgeranyl bacteriochlorophyllide a + Diphosphate (R11514, EC 2.5.1.133). Catalysed by chlorophyll/bacteriochlorophyll a synthase: RAK1035_3747.
  Chlorophyllide <=> 3-Hydroxyethylchlorophyllide a. Chlorophyllide + H2O <=> 3-Hydroxyethylchlorophyllide a (R09059, EC 4.2.1.165). Catalysed by 3-vinyl bacteriochlorophyllide hydratase: RAK1035_3750.
  3-Hydroxyethylchlorophyllide a <=> 3-Hydroxyethylbacteriochlorophyllide a. 3-Hydroxyethylchlorophyllide a + 2 Reduced ferredoxin + ATP + H2O + 2 H+ <=> 3-Hydroxyethylbacteriochlorophyllide a + 2 Oxidized ferredoxin + ADP + Orthophosphate (R09060, EC 1.3.7.15). Catalysed by 3,8-divinyl chlorophyllide a/chlorophyllide a reductase subunit X: RAK1035_3774; 3,8-divinyl chlorophyllide a/chlorophyllide a reductase subunit Y: RAK1035_3772; 3,8-divinyl chlorophyllide a/chlorophyllide a reductase subunit Z: RAK1035_3771.
  Bacteriochlorophyll a <=> Geranylgeranyl bacteriochlorophyllide a. Bacteriochlorophyll a + 3 NADP+ <=> Geranylgeranyl bacteriochlorophyllide a + 3 NADPH + 3 H+ (R11226, EC 1.3.1.111). Catalysed by geranylgeranyl diphosphate/geranylgeranyl-bacteriochlorophyllide a reductase: RAK1035_3745.
  UDP-glucose <=> D-Glucose 1-phosphate. UTP + D-Glucose 1-phosphate <=> Diphosphate + UDP-glucose (R00289, EC 2.7.7.9). Catalysed by UTP--glucose-1-phosphate uridylyltransferase: RAK1035_0998.
  Prephytoene diphosphate <=> all-trans-Phytoene + Diphosphate (R07270, EC 2.5.1.32). Catalysed by 15-cis-phytoene synthase: RAK1035_2727, RAK1035_3355.
  Enzyme N6-(dihydrolipoyl)lysine + NAD+ <=> Enzyme N6-(lipoyl)lysine + NADH + H+ (R07618, EC 1.8.1.4). Catalysed by dihydrolipoyl dehydrogenase: RAK1035_0666, RAK1035_3780.

## Other genes on the map
  RAK1035_2475: Pyruvate,phosphate dikinase [K01006; EC 2.7.9.1]
  RAK1035_3134: Phosphate:acyl-ACP acyltransferase PlsX [K03621; EC 2.3.1.274]

The pathway described above: Biosynthesis of secondary metabolites - Roseovarius sp. AK1035
KEGG pathway rok01110

## Modules complete in this genome
  Valine/isoleucine biosynthesis, pyruvate => valine / 2-oxobutanoate => isoleucine (M00019)
  Cysteine biosynthesis, serine => cysteine (M00021)
  Shikimate pathway, phosphoenolpyruvate + erythrose-4P => chorismate (M00022)
  Tryptophan biosynthesis, chorismate => tryptophan (M00023)
  C10-C20 isoprenoid biosynthesis, bacteria (M00364)
  C5 isoprenoid biosynthesis, non-mevalonate pathway (M00096)
  Lycopene biosynthesis, geranylgeranyl-PP => lycopene (M00097)
  Leucine biosynthesis, 2-oxoisovalerate => 2-oxoisocaproate (M00432)
  dTDP-L-Rha biosynthesis, Glc-1P => dTDP-L-Rha (M00793)
  Spirilloxanthin biosynthesis, bacteria, lycopene => spirilloxanthin (M01039)

## Related pathways
  Glycolysis / Gluconeogenesis; Citrate cycle (TCA cycle); Pentose phosphate pathway; Ascorbate and aldarate metabolism; Ubiquinone and other terpenoid-quinone biosynthesis; Arginine biosynthesis; Purine metabolism; Alanine, aspartate and glutamate metabolism; Glycine, serine and threonine metabolism; Monobactam biosynthesis; Cysteine and methionine metabolism; Valine, leucine and isoleucine degradation; Valine, leucine and isoleucine biosynthesis; Lysine biosynthesis; Penicillin and cephalosporin biosynthesis; Carbapenem biosynthesis; Histidine metabolism; Tryptophan metabolism; Phenylalanine, tyrosine and tryptophan biosynthesis; Novobiocin biosynthesis; Phosphonate and phosphinate metabolism; Cyanoamino acid metabolism; Starch and sucrose metabolism; Streptomycin biosynthesis; Polyketide sugar unit biosynthesis; Acarbose and validamycin biosynthesis; Glycerophospholipid metabolism; Glyoxylate and dicarboxylate metabolism; Butanoate metabolism; Riboflavin metabolism; Pantothenate and CoA biosynthesis; Porphyrin metabolism; Terpenoid backbone biosynthesis; Carotenoid biosynthesis; Biosynthesis of various plant secondary metabolites
